One subsystem of blankName (saracardoso/Metabolic_Models), a genome-scale metabolic model of Homo sapiens: 40 reactions and 39 genes.

reaction | equation | compartment | EC | gene rule | PMID
MAR03877 | H2O + SAH → adenosine + homocysteine | cytosol | 3.3.1.1 | AHCY or AHCYL2 or AHCYL1 | 8093102
MAR03879 | homocysteine + serine → H2O + L-cystathionine | cytosol | 4.2.1.22 | CBS | 681363
MAR03881 | H2O + L-cystathionine → 2-oxobutyrate + cysteine + H+ + NH3 | cytosol | 4.4.1.1 | CTH | 10212249, 629532 Closed in the default model.
MAR03912 | AKG + cysteine ⇌ glutamate + mercaptopyruvate | cytosol | 2.6.1.1, 2.6.1.3 | GOT1 or GOT2 | 7426616, 7719646
MAR05391 | 4-methylthio-2-oxobutanoic acid + glutamate → AKG + methionine | cytosol | 2.6.1.5 | TAT | -
MAR03875 | ATP + H2O + methionine → Pi + PPi + SAM | cytosol | 2.5.1.6 | MAT2B or MAT1A or MAT2A | 7213623 Closed in the default model.
MAR05390 | H2O + methionine + O2 → 4-methylthio-2-oxobutanoic acid + H+ + H2O2 + NH3 | cytosol | 1.4.3.2 | IL4I1 | -
Methionine Transaminase | methionine + pyruvate → alanine + 4-Methyl-Thio-Oxo-Butyrate | cytosol | 3.1.1.3 | - | 1770796, 3689352, 7848263, 619045 Closed in the default model.
Methionine Decarboxylase | H+ + 4-Methyl-Thio-Oxo-Butyrate → CO2 + 3-Methyl-Thio-Propionate | cytosol | 3.1.1.3 | - | 100496, 619045 Closed in the default model.
MAR08066 | 3-sulfopyruvate + glutamate → AKG + L-cysteate | cytosol | 2.6.1.1, 2.6.1.3 | GOT1 or GOT2 | - Closed in the default model.
MAR03928 | H+ + mercaptopyruvate + sulfite → H2S2O3 + pyruvate | cytosol | 2.8.1.2 | MPST or TST | 1953758, 851908 Closed in the default model.
L-Cysteine L-Homocysteine-Lyase (Deaminating) | cysteine + H2O ⇌ H+ + H2S + NH4+ + pyruvate | cytosol | 4.4.1.1 | CTH | 10212249, 629532
MAR04323 | H+ + H2S + serine → cysteine + H2O | cytosol | 4.2.1.22 | CBS | 681363 Closed in the default model.
MAR03996 | cystine + H+ + NADH ⇌ 2 cysteine + NAD+ | cytosol | 1.8.1.6 | - | -
MAR04302 | cysteine + H2O → 2 H+ + H2S + NH3 + pyruvate | cytosol | 4.4.1.1, 4.4.1.8 | CTH | 10212249, 629532 Closed in the default model.
MAR08685 | 3-mercaptolactate + cysteine + NAD+ → 3-mercaptolactate-cysteine-disulfide + H+ + NADH | cytosol | - | - | - Closed in the default model.
Formation of Sulfocysteine | cysteine + H+ + sulfite → S-Sulfo-L-Cysteine | cytosol | - | - | 2621485 Closed in the default model.
MAR06515 | mercaptopyruvate + sulfite → pyruvate + thiosulfate | cytosol | 2.8.1.2 | MPST or TST | -
MAR06518 | hydrogen-cyanide + mercaptopyruvate → H+ + pyruvate + thiocyanate | cytosol | 2.8.1.2 | MPST or TST | -
MAR03917 | 5-methyl-THF + homocysteine → H+ + methionine + THF | cytosol | 2.1.1.13 | MTR | 7961628, 9013615 Closed in the default model.
MAR03920 | H2O + homocysteine-thiolactone ⇌ H+ + homocysteine | cytosol | 3.1.1.2 | PON1 or PON3 or PON2 | 12234471, 11226414
Formation of Homocystine | 2 GSH + L-Homocystine ⇌ GSSG + 2 homocysteine | cytosol | - | - | 6808450, 24302617
MAR03919 | H2O + N-acetylmethionine → acetate + methionine | cytosol | 3.5.1.14 | ABHD14A-ACY1 or ACY1 | 9518469 Closed in the default model.
MAR03995 | cystine + H+ + NADPH → 2 cysteine + NADP+ | cytosol | 1.8.1.9 | ATG9B or TXNRD2 or TXNRD3 or TXNRD1 | 18042542 Closed in the default model.
MAR05381 | PAPS + thioredoxin → 2 H+ + oxidized thioredoxin + PAP + sulfite | cytosol | - | SULT1A3 | - Closed in the default model.
MAR05385 | methylthioribose-1p → S-methyl-5-thio-D-ribulose-1-phosphate | cytosol | 5.3.1.23 | MRI1 | -
MAR05386 | S-methyl-5-thio-D-ribulose-1-phosphate → 2,3-diketo-5-methylthiopentyl-1-phosphate + H2O | cytosol | 4.2.1.109 | APIP | -
Acireductone Synthase | 2,3-diketo-5-methylthiopentyl-1-phosphate + H2O → 1,2-dihydroxy-5-(methylthio)pent-1-en-3-one + Pi | cytosol | 3.1.3.77 | ENOPH1 | 21749716
Acireductone Dixoygenase 1 | 1,2-dihydroxy-5-(methylthio)pent-1-en-3-one + O2 → 4-methylthio-2-oxobutanoic acid + formate + 2 H+ | cytosol | 1.13.11.54 | ADI1 | 21749716
MAR05418 | CoA + H+ + N-acetylmethionine → acetyl-CoA + methionine | mitochondria | 2.3.1.1 | NAGS | 12594532, 12459178 Closed in the default model.
MAR05419 | CoA + H+ + N-acetyl-L-cysteine ⇌ acetyl-CoA + cysteine | mitochondria | 2.3.1.1 | NAGS | 8898873, 7126172
MAR06519 | 3-mercaptolactate + NAD+ → H+ + mercaptopyruvate + NADH | cytosol | 1.1.1.27 | LDHB or UEVLD or LDHC or LDHAL6A or LDHAL6B | - Closed in the default model.
MAR06520 | hydrogen-cyanide + thiosulfate → H+ + sulfite + thiocyanate | mitochondria | 2.8.1.1 | MPST or TST | 1953758, 9070219 Closed in the default model.
MAR04189 | H2O + O2 + sulfite → H2O2 + sulfate | mitochondria | 1.8.3.1 | SUOX | 12763039, 16475804, 17459792 Closed in the default model.
MAR08062 | dehydroalanine + NADPH + PAPS → L-cysteate + NADP+ + PAP | cytosol | - | SULT1A3 | - Closed in the default model.
MAR08068 | (S)-3-sulfolactate + NAD+ → 3-sulfopyruvate + H+ + NADH | cytosol | 1.1.1.37 | MDH1 or MDH1B | - Closed in the default model.
MAR08069 | (S)-3-sulfolactate + NAD+ ⇌ 3-sulfopyruvate + H+ + NADH | mitochondria | 1.1.1.37 | MDH2 | -
MAR08067 | 3-sulfopyruvate + glutamate ⇌ AKG + L-cysteate | mitochondria | 2.6.1.1, 2.6.1.3 | GOT2 | -
MAR08682 | cystine + 2 GSH → 2 cysteine + GSSG | cytosol | - | - | - Closed in the default model.
Hypotaurine Oxidase, Extracellular | O2 + 2 hypotaurine → 2 taurine | extracellular | - | - | - Closed in the default model.

Genes: MAT2B, MAT1A, MAT2A, AHCY, AHCYL2, AHCYL1, CBS, CTH, GOT1, GOT2, MTR, ABHD14A-ACY1, ACY1, PON1, PON3, PON2, MPST, TST, ATG9B, TXNRD2, TXNRD3, TXNRD1, SUOX, SULT1A3, MRI1, APIP, ENOPH1, ADI1, IL4I1, TAT, NAGS, LDHB, UEVLD, LDHC, LDHAL6A, LDHAL6B, MDH1, MDH1B, MDH2

Subsystem: Cysteine and methionine metabolism